One subsystem of 1189613.3 (emmamglass/ProbioticsAndWomensHealth), a genome-scale metabolic model of Staphylococcus massiliensis CCUG 55927: 13 reactions and 14 genes.
The model file names no subsystems; reactions are grouped by the subsystem or pathway that their identifiers have in BiGG, VMH, KEGG or MetaCyc, so a group may be only a fragment of its pathway.
Gene identifiers with a prefix, such as shu:SHYC_03905, appear to be sequence matches in KEGG and can belong to other species.

1. CoA:apo-[acyl-carrier-protein] pantetheinephosphotransferase, EC 2.7.8.-, 2.7.8.7
   CoA + apo-ACP <-> Adenosine 3-5-bisphosphate + ACP  (cytosol)
   Genes: shu:SHYC_03905 or sarl:SAP2_24620

2. ATP:pantothenate 4'-phosphotransferase, EC 2.7.1.33, 2.7.1.34
   Pantetheine + ATP <-> Phosphopantetheine + ADP + H+  (cytosol)
   Genes: smus:C7J88_04925

3. Pantetheine-Phosphate Adenylyltransferase, EC 2.7.7.3
   ATP + Phosphopantetheine -> Dephospho-CoA + PPi  (cytosol)
   Genes: sagq:EP23_01730

4. Dephospho-Coa Kinase, EC 2.7.1.24
   ATP + Dephospho-CoA -> ADP + CoA + H+  (cytosol)
   Genes: sff:FOB90_02365

5. ATP:pantothenate 4'-phosphotransferase, EC 2.7.1.33
   PAN + ATP <-> 4-phosphopantothenate + ADP + H+  (cytosol)
   Genes: smus:C7J88_04925

6. (R)-4'-Phosphopantothenate:L-Cysteine Ligase, EC 6.3.2.5
   4-phosphopantothenate + CTP + L-Cysteine -> PPi + CMP + 2 H+ + (R)-4'-Phosphopantothenoyl-L-cysteine  (cytosol)
   Genes: scv:A4G25_03240

7. ATP:pantothenate 4'-phosphotransferase, EC 2.7.1.33
   N-Pantothenoylcysteine + ATP <-> (R)-4'-Phosphopantothenoyl-L-cysteine + ADP + H+  (cytosol)
   Genes: smus:C7J88_04925

8. N-[(R)-4'-Phosphopantothenoyl]-L-cysteine carboxy-lyase, EC 4.1.1.36
   (R)-4'-Phosphopantothenoyl-L-cysteine + H+ -> CO2 + Phosphopantetheine  (cytosol)
   Genes: scv:A4G25_03240

9. Acetolactate Synthase, EC 2.2.1.6
   2 Pyruvate + H+ -> ALCTT + CO2  (cytosol)
   Genes: skl:C7J89_05695 or sdo:SD1155_02750 or sarl:SAP2_08880

10. 2,3-Dihydroxy-3-Methylbutanoate:Nadp+ Oxidoreductase (Isomerizing), EC 1.1.1.86
   NADPH + H+ + ALCTT <-> NADP + 2,3-Dihydroxy-isovalerate  (cytosol)
   Genes: ser:SERP1668

11. 2,3-Dihydroxy-3-methylbutanoate hydro-lyase, EC 4.2.1.9
   2,3-Dihydroxy-isovalerate -> H2O + 3-Methyl-2-oxobutanoate  (cytosol)
   Genes: sxy:BE24_07730

12. 3-CH3-2-OXOBUTANOATE-OH-CH3-XFER-RXN, EC 2.1.2.11
   5-10-Methylenetetrahydrofolate + H2O + 3-Methyl-2-oxobutanoate <-> Tetrahydrofolate + 2-Dehydropantoate  (cytosol)
   Genes: oih:OB3274

13. (R)-Pantoate:NADP+ 2-oxidoreductase, EC 1.1.1.169
   NADP + Pantoate <-> NADPH + H+ + 2-Dehydropantoate  (cytosol)
   Genes: slz:B5P37_06475 or scap:AYP1020_1623

Subsystem: Pantothenate and CoA biosynthesis